Porphyrin and chlorophyll metabolism in an organism or community that the file does not name
Subsystem of 1496.3077.PATRIC.KEGGprot.bhi (csbl/cdifficile_diet_interactions), a genome-scale metabolic model of an organism or community that the file does not name. It holds 39 reactions and 46 genes.
The model file names no subsystems; reactions are grouped by the subsystem or pathway that their identifiers have in BiGG, VMH, KEGG or MetaCyc, so a group may be only a fragment of its pathway.
Identifiers like cdf:CD630_34310 are KEGG genes, often of other species, which seem to stand in for this genome's matching genes.

- ATP + L-Threonine <-> ADP + H+ + L-Threonine phosphate in the cytosol. threonine-phosphate synthase (EC 2.7.1.-, 2.7.1.177), encoded by cdf:CD630_34310.
- L-Threonine phosphate + H+ -> (R)-1-Aminopropan-2-yl phosphate + CO2 in the cytosol. L-threonine-O-3-phosphate carboxy-lyase (EC 4.1.1.81), encoded by cdf:CD630_34320 or cdc:CD196_2533.
- Adenosylcobyric acid + ATP + (R)-1-Aminopropan-2-yl phosphate <-> ADP + Phosphate + H+ + Adenosyl cobinamide phosphate in the cytosol. Adenosylcobinamide-Phosphate Synthase (EC 6.3.1.10), encoded by thv:ADU37_CDS17790 or cdc:CD196_3209.
- Adenosyl cobinamide + GTP <-> Adenosyl cobinamide phosphate + GDP + H+ in the cytosol. rxn04413 (EC 2.7.1.156), encoded by cdf:CD630_34380.
- GTP + Adenosyl cobinamide phosphate <-> Adenosylcobinamide-GDP + PPi in the cytosol. Adenosyl cobinamide phosphate guanyltransferase (EC 2.7.7.62), encoded by cdf:CD630_34380 or nid:NPIRD3C_0475.
- alpha-Ribazole + Adenosylcobinamide-GDP <-> Calomide + H+ + GMP in the cytosol. Cobs (EC 2.7.8.26), encoded by cdf:CD630_34370.
- Cbl + ATP <-> Triphosphate + Calomide in the cytosol. Atp:Cob(I)Alamin Co-Beta-Adenosyltransferase (EC 2.5.1.17), encoded by cdc:CD196_1794.
- Adenosyl cobinamide + ATP <-> Adenosyl cobinamide phosphate + ADP + H+ in the cytosol. Adenosyl cobinamide kinase (EC 2.7.1.156), encoded by cdf:CD630_34380.
- O2 + 4 H+ + 4 Fe2+ <-> 4 fe3 + 2 H2O in the cytosol. Ferroxidase, Iron Ii:Oxygen Oxidoreductase (EC 1.16.3.1), encoded by cdf:CD630_28650 or saci:Sinac_7157 or hcv:FTV88_2344 or tep:TepRe1_0133.
- Precorrin 3B + S-Adenosyl-L-methionine <-> Precorrin 4 + S-Adenosyl-homocysteine + 2 H+ in the cytosol. S-Adenosyl-L-methionine:precorrin-3B C17-methyltransferase (EC 2.1.1.131), encoded by fgo:C4N16_00305 or cdc:CD196_3200.
- Cobalt-precorrin 5B + S-Adenosyl-L-methionine <-> Cobalt-precorrin 6 + S-Adenosyl-homocysteine + H+ in the cytosol. S-Adenosyl-L-Methionine:Cobalt-Precorrin-5B (C1)-Methyltransferase (EC 2.1.1.195), encoded by fpa:FPR_29210 or fpr:FP2_02770 or pth:PTH_0951 or cdf:CD630_34290 or shi:Shel_21220.
- Precorrin 4 + S-Adenosyl-L-methionine <-> Precorrin 5 + S-Adenosyl-homocysteine + H+ in the cytosol. S-adenosyl-L-methionine:precorrin-4 C11 methyltransferase (EC 2.1.1.133), encoded by cdf:CD630_34260.
- Cobalt-precorrin 4 + S-Adenosyl-L-methionine <-> Cobalt-precorrin 5 + S-Adenosyl-homocysteine in the cytosol. Precorrin-4 C11-Methyltransferase (EC 2.1.1.133), encoded by cdf:CD630_34260.
- Cobalt-precorrin 3 + S-Adenosyl-L-methionine <-> Cobalt-precorrin 4 + S-Adenosyl-homocysteine + H+ in the cytosol. precorrin-3B C17-methyltransferase (EC 2.1.1.131), encoded by fgo:C4N16_00305 or cdc:CD196_3200.
- 2 S-Adenosyl-L-methionine + UroporphyrinogenIII <-> 2 S-Adenosyl-homocysteine + H+ + Precorrin 2 in the cytosol. Uroporphyrinogen Methyltransferase (EC 2.1.1.107), encoded by cdc:CD196_3196.
- Precorrin 2 + NAD <-> NADH + 2 H+ + Sirohydrochlorin in the cytosol. S-Adenosyl-L-methionine:uroporphyrin-III C-methyltransferase (EC 1.3.1.76), encoded by cdc:CD196_3194.
- Co2+ + Sirohydrochlorin <-> Cobalt-precorrin 2 + 2 H+ in the cytosol. Anaerobic Cobalt Chelatase (EC 4.99.1.3), encoded by kal:KALB_1452 or tsg:HLK68_10090.
- Fe2+ + Sirohydrochlorin <-> Siroheme + 2 H+ in the cytosol. Sirohydrochlorin Ferrochelatase (EC 4.99.1.4), encoded by cdc:CD196_3194.
- H2O + Cobalt-precorrin 5 <-> H+ + Acetaldehyde + Cobalt-precorrin 5B in the cytosol. Cobalt-Precorrin5A Hydrolase (EC 3.7.1.12), encoded by cdc:CD196_3201.
- NADPH + 2 H+ + Cobalt-precorrin 6 <-> Cobalt-precorrin 6B + NADP in the cytosol. precorrin-6A reductase (EC 1.3.1.54), encoded by cdf:CD630_34230.
- Cobalt-precorrin 8 <-> Cobyrinate + H+ in the cytosol. precorrin-8X methylmutase (EC 5.4.1.2, 5.4.99.60), encoded by cdf:CD630_34300.
- 2 H2O + 2 ATP + 2 L-Glutamine + Cobyrinate <-> 2 ADP + 2 Phosphate + 2 L-Glutamate + 2 H+ + Cob(II)yrinate diamide in the cytosol. Cobyrinate:L-Glutamine Amido-Ligase (Adp-Forming) (EC 6.3.5.11), encoded by cdc:CD196_3210.
- 2 H2O + 2 ATP + 2 L-Glutamine + Hydrogenobyrinate <-> 2 ADP + 2 Phosphate + 2 L-Glutamate + 2 H+ + Hydrogenobyrinate diamide in the cytosol. rxn06887 (EC 6.3.5.9), encoded by cdc:CD196_3210.
- Adenosyl cobyrinate diamide + 4 H2O + 4 ATP + 4 L-Glutamine <-> Adenosylcobyric acid + 4 ADP + 4 Phosphate + 4 L-Glutamate + 4 H+ in the cytosol. adenosylcobyric acid synthase (glutamine-hydrolysing) (EC 6.3.5.10), encoded by cdf:CD630_34350.
- 1-Aminopropan-2-ol + ATP + Adenosylcobyric acid <-> ADP + Phosphate + H+ + Adenosyl cobinamide in the cytosol. adenosylcobyric acid:(R)-1-aminopropan-2-ol ligase (ADP-forming) (EC 6.3.1.10), encoded by thv:ADU37_CDS17790 or cdc:CD196_3209.
- Hydrogenobyrinate diamide + H2O + ATP + Co2+ <-> Cob(II)yrinate diamide + ADP + Phosphate + 5 H+ in the cytosol. Hydrogenobyrinic-Acid-A,C-Diamide:Cobalt Cobalt-Ligase (Adp-Forming) (EC 6.6.1.2), encoded by ruk:A4V00_03225.
- Precorrin 8 + 3 H+ <-> Hydrogenobyrinate in the cytosol. Precorrin 8X 11,12-methylmutase (EC 5.4.1.2, 5.4.99.61), encoded by cdf:CD630_34300.
- Precorrin 6B + NADP <-> Precorrin 6A + NADPH + H+ in the cytosol. precorrin-6Y:NADP+ oxidoreductase (EC 1.3.1.54), encoded by cdf:CD630_34230.
- Dimethylbenzimidazole + Nicotinate ribonucleotide <-> H+ + Niacin + alpha-Ribazole 5'-phosphate in the cytosol. CobT (EC 2.4.2.21), encoded by cdf:CD630_34390.
- alpha-Ribazole 5'-phosphate + H2O -> alpha-Ribazole + Phosphate in the cytosol. alpha-ribazole 5-phosphate phosphatase (EC 3.1.3.73), encoded by thep:DYI95_010310 or cdc:CD196_3212.
- L-Glutamate1-semialdehyde <-> 5-Aminolevulinate in the cytosol. (S)-4-Amino-5-oxopentanoate 4,5-aminomutase (EC 5.4.3.8), encoded by ncn:BZZ01_15460.
- 2 5-Aminolevulinate -> 2 H2O + H+ + Porphobilinogen in the cytosol. 5-Aminolevulinate hydro-lyase(adding 5-aminolevulinate and (EC 4.2.1.24), encoded by cdf:CD630_34190.
- 4 Porphobilinogen + H2O -> 4 NH3 + Hydroxymethylbilane in the cytosol. (4-[2-carboxyethyl]-3-[carboxymethyl]pyrrol-2-yl)methyltransferase (hydrolysing) (EC 2.5.1.61, 4.3.1.8), encoded by cdc:CD196_3197.
- Hydroxymethylbilane <-> UroporphyrinogenIII + H2O in the cytosol. Hydroxymethylbilane hydro-lyase(cyclizing) (EC 4.2.1.75), encoded by ial:IALB_0540 or cdc:CD196_3196.
- 4 H+ + UroporphyrinogenIII -> 4 CO2 + CoproporphyrinogenIII in the cytosol. Uroporphyrinogen Iii Decarboxylase (EC 4.1.1.37), encoded by cdc:CD196_1655.
- CoproporphyrinogenIII + 2 S-Adenosyl-L-methionine <-> 2 L-Methionine + ProtoporphyrinogenIX + 2 5'-Deoxyadenosine + 2 CO2 in the cytosol. Coproporphyrinogen-Iii:S-Adenosyl-L-Methionine Oxidoreductase(Decarboxylating) (EC 1.3.98.3, 1.3.99.22), encoded by roc:HF520_03170 or grl:LPB144_08830 or hhl:Halha_1844 or dca:Desca_0473.
- 3 mql7 + ProtoporphyrinogenIX <-> Protoporphyrin + 3 Menaquinol in the cytosol. protoporphyrinogen IX:menaquinone oxidoreductase (EC 1.3.5.3), encoded by mhaz:BHR79_08075 or cdf:CD630_16790.
- Mg + H2O + ATP + Protoporphyrin <-> Mg-protoporphyrin IX + ADP + Phosphate + 3 H+ in the cytosol. Magnesium-protoporphyrin IX chelatase (EC 6.6.1.1), encoded by cyb:CYB_0714.
- UroporphyrinogenI + 4 H+ -> CoproporphyrinogenI + 4 CO2 in the cytosol. RXN-10642 (EC 4.1.1.37), encoded by cdc:CD196_1655.

Genes: roc:HF520_03170, grl:LPB144_08830, hhl:Halha_1844, dca:Desca_0473, fpa:FPR_29210, fpr:FP2_02770, pth:PTH_0951, cdf:CD630_34290, shi:Shel_21220, mhaz:BHR79_08075, cdf:CD630_16790, ial:IALB_0540, cdc:CD196_3196, kal:KALB_1452, tsg:HLK68_10090, cdf:CD630_34320, cdc:CD196_2533, cdc:CD196_3197, cdc:CD196_3194, cdf:CD630_34310, cdf:CD630_34260, cdf:CD630_28650, saci:Sinac_7157, hcv:FTV88_2344, tep:TepRe1_0133, fgo:C4N16_00305, cdc:CD196_3200, cdf:CD630_34380, nid:NPIRD3C_0475, thv:ADU37_CDS17790, cdc:CD196_3209, cdf:CD630_34300, cdf:CD630_34370, cdc:CD196_1794, cdf:CD630_34230, thep:DYI95_010310, cdc:CD196_3212, ruk:A4V00_03225, cdc:CD196_3210, cdc:CD196_3201, cdf:CD630_34350, cdf:CD630_34390, ncn:BZZ01_15460, cdf:CD630_34190, cdc:CD196_1655, cyb:CYB_0714